One subsystem of 425254.0 (lanl/friendlyNets), a genome-scale metabolic model of Cellulosilyticum ruminicola: 17 reactions and 23 genes.
The model file names no subsystems; reactions are grouped by the subsystem or pathway that their identifiers have in BiGG, VMH, KEGG or MetaCyc, so a group may be only a fragment of its pathway.

1. ATP:L-aspartate 4-phosphotransferase, EC 2.7.2.4
   ATP + L-Aspartate <-> 4-Phospho-L-aspartate + ADP  (cytosol)
   Genes: WP_054743191.1 or WP_054743464.1

2. L-Aspartate-4-semialdehyde:NADP+ oxidoreductase (phosphorylating), EC 1.2.1.11
   NADPH + H+ + 4-Phospho-L-aspartate -> NADP + Phosphate + L-Aspartate4-semialdehyde  (cytosol)
   Genes: WP_054739317.1

3. L-Homoserine:NAD+ oxidoreductase, EC 1.1.1.3
   L-Homoserine + NAD <-> NADH + H+ + L-Aspartate4-semialdehyde  (cytosol)
   Genes: WP_054743463.1

4. L-Homoserine:NADP+ oxidoreductase, EC 1.1.1.3
   NADP + L-Homoserine <-> NADPH + H+ + L-Aspartate4-semialdehyde  (cytosol)
   Genes: WP_054743463.1

5. ATP:(R)-glycerate 3-phosphotransferase, EC 2.7.1.31
   Glycerate + ATP -> 3-Phosphoglycerate + ADP + H+  (cytosol)
   Genes: WP_054744063.1

6. 3-Phospho-D-glycerate:NAD+ 2-oxidoreductase, EC 1.1.1.95
   NAD + 3-Phosphoglycerate <-> 3-Phosphonooxypyruvate + NADH + H+  (cytosol)
   Genes: WP_054743572.1

7. ATP:L-homoserine O-phosphotransferase, EC 2.7.1.39
   ATP + L-Homoserine -> O-Phospho-L-homoserine + ADP + H+  (cytosol)
   Genes: WP_054743465.1 or WP_054743518.1

8. O-phospho-L-homoserine phosphate-lyase (adding water;L-threonine-forming), EC 4.2.3.1, 4.2.99.2
   H2O + O-Phospho-L-homoserine -> Phosphate + L-Threonine  (cytosol)
   Genes: WP_157047786.1

9. L-threonine ammonia-lyase (2-oxobutanoate-forming), EC 4.3.1.19
   L-Threonine -> 2-Oxobutyrate + NH3  (cytosol)
   Genes: WP_157047574.1

10. L-threonine acetaldehyde-lyase (glycine-forming), EC 4.1.2.5
   L-Threonine <-> Glycine + Acetaldehyde  (cytosol)
   Genes: WP_054740919.1

11. 5,10-Methylenetetrahydrofolate:glycine hydroxymethyltransferase, EC 2.1.2.1
   H2O + Glycine + 5-10-Methylenetetrahydrofolate <-> Tetrahydrofolate + L-Serine  (cytosol)
   Genes: WP_242861451.1

12. L-serine ammonia-lyase, EC 4.2.1.13, 4.3.1.17, 4.3.1.19
   L-Serine -> Pyruvate + NH3  (cytosol)
   Genes: (WP_054743266.1 and WP_054743265.1) or WP_157047574.1

13. L-serine hydro-lyase [adding 1-C-(indol-3-yl)glycerol 3-phosphate; L-tryptophan and glyceraldehyde-3-phosphate-forming], EC 4.2.1.20
   L-Serine + Indoleglycerol phosphate -> H2O + L-Tryptophan + Glyceraldehyde3-phosphate  (cytosol)
   Genes: WP_054740087.1 and WP_054740089.1

14. L-serine hydro-lyase (adding homocysteine; L-cystathionine-forming), EC 4.2.1.22
   L-Serine + Homocysteine <-> (2R)-2-azaniumyl-4-{[(2R)-2-azaniumyl-2-carboxylatoethyl]sulfanyl}butanoate + H2O  (cytosol)
   Genes: WP_054739298.1

15. L-Allothreonine acetaldehyde-lyase, EC 4.1.2.48, 4.1.2.49, 4.1.2.5
   L-Allothreonine <-> Glycine + Acetaldehyde  (cytosol)
   Genes: WP_054740919.1

16. O-phospho-L-serine phosphohydrolase, EC 3.1.3.3
   phosphoserine + H2O -> Phosphate + L-Serine  (cytosol)
   Genes: WP_054743702.1 or WP_054743518.1 or WP_054741048.1

17. choline dehydrogenase, EC 1.1.1.1
   NAD + Choline <-> Betaine aldehyde + NADH + H+  (cytosol)
   Genes: WP_242861507.1 or WP_054741024.1 or WP_207643277.1 or WP_054742634.1

Subsystem: Glycine, serine and threonine metabolism